Catabolism of benzyl esters into benzoates (areCBA operon) (SMP0646689)

Organism: Bacteroides cellulosilyticus DSM 14838
Category: Metabolite Pathway / Metabolic
Propagated by homology from SMP0290485

Description:
The areCBA operon in Acinetobacter sp. strain ADP1 is activated in response to the presence of aromatic compounds, particularly benzyl acetate, which diffuses into the bacterial cell when its extracellular concentration reaches a threshold level. Upon entry into the cell, benzyl acetate serves as an inducer that triggers the transcriptional activation of the operon through the action of the regulatory protein AreR. AreR, a member of the NtrC/XylR family, binds to specific regulatory sequences located upstream of the promoter region of the areCBA operon, enhancing the RNA polymerase recruitment and initiation of transcription. The operon comprises three genes: areA, areB, and areC. The AreA protein, an esterase, catalyzes the hydrolysis of benzyl acetate, converting it into benzyl alcohol and acetic acid, thereby initiating the degradation process. Subsequently, the alcohol is converted into benzaldehyde by the action of AreB, an alcohol dehydrogenase, which facilitates the oxidation of benzyl alcohol to its corresponding aldehyde. Finally, AreC, a dehydrogenase, further processes benzaldehyde into salicylate, which integrates into the β-ketoadipate pathway for subsequent degradation, allowing the bacteria to utilize these aromatic compounds as carbon sources. This structured sequence of reactions, coupled with AreR's regulatory function, ensures efficient catabolism of benzyl alkanoates, allowing Acinetobacter sp. strain ADP1 to thrive in environments rich in these compounds. The coordinate induction of the areCBA operon through AreR exemplifies a finely tuned mechanism that responds dynamically to environmental cues, ultimately facilitating the bacterium's adaptability and metabolic versatility.